One subsystem of blankName (saracardoso/Metabolic_Models), a genome-scale metabolic model of Homo sapiens: 37 reactions and 37 genes.

reaction | equation | compartment | EC | gene rule | PMID
MAR03822 | 1-pyrroline-5-carboxylate + 2 H2O + NAD+ → glutamate + H+ + NADH | mitochondria | 1.5.1.12 | ALDH4A1 | - Closed in the default model.
MAR03802 | AKG + 2 H+ + NADH + NH3 ⇌ glutamate + H2O + NAD+ | mitochondria | 1.4.1.3 | GLUD1 or GLUD2 | 11254391, 3377777
MAR03827 | AKG + aspartate ⇌ glutamate + OAA | mitochondria | 2.6.1.1 | GOT2 | 3207426, 7499788, 7719646
MAR04109 | AKG + alanine ⇌ glutamate + pyruvate | mitochondria | 2.6.1.2 | GPT2 | 15663181, 2088925, 454616
MAR04693 | 4-aminobutyrate + AKG ⇌ glutamate + succinate semialdehyde | mitochondria | 2.6.1.19 | ABAT | -
MAR04287 | H2O + NADP+ + succinate semialdehyde → 2 H+ + NADPH + succinate | mitochondria | 1.2.1.16 | LDHA | 4066712, 7814412
MAR04285 | H2O + NAD+ + succinate semialdehyde → 2 H+ + NADH + succinate | mitochondria | 1.2.1.24, 1.2.1.16 | ALDH5A1 or KIAA0319 | 3190233, 656447, 7616245, 7814412 Closed in the default model.
Formation of 4-Hydroxy-Butyrate | H+ + NADH + succinate semialdehyde → NAD+ + 4-Hydroxy-Butyrate | mitochondria | 2.3.1.9 | - | 9553943, 3126356
MAR04197 | glutamine + pyruvate → 2-oxoglutaramate + alanine | mitochondria | 2.6.1.15, 2.6.1.63 | AADAT or KYAT3 | 12850267, 1296212, 3003500, 4762917, 4797019, 4822504, 5059882
MAR04115 | 2-oxoglutaramate + H2O → AKG + H+ + NH3 | mitochondria | 3.5.1.3 | NIT2 | 3003502, 319948, 4436326, 5114531, 894284
MAR03804 | AKG + 2 H+ + NADPH + NH3 → glutamate + H2O + NADP+ | mitochondria | 1.4.1.3 | GLUD1 or GLUD2 | 11254391, 3377777 Closed in the default model.
MAR03865 | 3-sulfinoalanine + AKG + H+ → 3-sulfinylpyruvic acid + glutamate | mitochondria | 2.6.1.1, 2.6.1.7 | GOT2 | -
MAR06780 | AKG + tyrosine → 4-hydroxyphenylpyruvate + glutamate | mitochondria | 2.6.1.5, 2.6.1.57, 2.6.1.1 | GOT2 or TAT | -
MAR03862 | asparagine + H2O → aspartate + H+ + NH3 | mitochondria | 3.4.19.5 | ASRGL1 or ASPG | - Closed in the default model.
MAR08626 | acetyl-CoA + aspartate → CoA + H+ + N-acetyl-L-aspartate | mitochondria | - | ASPNAT | - Closed in the default model.
MAR03870 | GSSG + H+ + NADPH → 2 GSH + NADP+ | mitochondria | 1.8.1.7 | GSR | 10708558, 10781871, 1154381, 12821209, 237922, 3003504, 31912, 4380255, 6170346, 8981046, 9621574
MAR03873 | 2 ATP + CO2 + H2O + NH3 → 2 ADP + carbamoyl-phosphate + 2 H+ + Pi | mitochondria | 6.3.4.16 | CPS1 | 15897806, 175068, 2893372, 3886433, 4347313, 7248316 Closed in the default model.
MAR08654 | 2 ATP + HCO3- + NH3 → 2 ADP + carbamoyl-phosphate + H+ + Pi | mitochondria | 6.3.4.16 | CPS1 | - Closed in the default model.
MAR03892 | glutamine + H2O → glutamate + H+ + NH3 | mitochondria | 3.5.1.2, 3.5.1.38 | GLS | 11015561, 11130979, 17267261, 6704422
MAR04118 | GSSG + H+ + NADPH → 2 GSH + NADP+ | cytosol | 1.8.1.7 | GSR | 10708558, 10781871, 1154381, 12821209, 237922, 3003504, 31912, 4380255, 6170346, 8981046, 9621574 Closed in the default model.
MAR06969 | H2O + N-acetyl-L-asparagine → acetate + asparagine | cytosol | 3.5.1.15 | ASPA or ACY3 | 10837925, 8252036 Closed in the default model.
MAR04172 | asparagine + H2O → aspartate + H+ + NH3 | cytosol | 3.5.1.1, 3.5.1.38 | ASRGL1 or ASPG | 4311065, 4894450 Closed in the default model.
MAR03811 | aspartate + ATP + citrulline → AMP + argininosuccinate + H+ + PPi | cytosol | 6.3.4.5 | ASS1 | 12055339, 518841, 6194510, 650761, 652976, 7776957 Closed in the default model.
MAR03813 | arginine + fumarate ⇌ argininosuccinate | cytosol | 4.3.2.1 | ASL or CRCP | 11092456, 12055339
MAR03829 | AKG + aspartate ⇌ glutamate + OAA | cytosol | 2.6.1.1 | GOT1 or GOT1L1 | 3207426, 7499788, 7719646
MAR03890 | ATP + glutamate + NH3 → ADP + glutamine + Pi | cytosol | 6.3.1.2 | GLUL or LGSN | 11080211, 1356223, 14583610, 16213501, 7595668, 8838581, 9053810 Closed in the default model.
MAR09802 | glutamine + H2O → glutamate + H+ + NH3 | cytosol | 3.5.1.2, 3.5.1.38 | GLS2 | 11015561, 11130979, 17267261, 6704422 Closed in the default model.
MAR03899 | AKG + alanine ⇌ glutamate + pyruvate | cytosol | 2.6.1.2 | GPT | 15663181, 2088925, 454616
MAR04690 | glutamate + H+ → 4-aminobutyrate + CO2 | cytosol | 4.1.1.15 | GAD1 or GAD2 | - Closed in the default model.
MAR06970 | (S)-2-aminobutanoate + AKG ⇌ 2-oxobutyrate + glutamate | cytosol | 2.6.1.2 | GPT | 6820415
MAR04196 | glutamine + pyruvate → 2-oxoglutaramate + alanine | cytosol | 2.6.1.15, 2.6.1.63 | KYAT1 | 12850267, 1296212, 3003500, 4762917, 4797019, 4822504, 5059882
MAR04114 | 2-oxoglutaramate + H2O → AKG + H+ + NH3 | cytosol | 3.5.1.3 | NIT2 | 3003502, 319948, 4436326, 5114531, 894284
MAR07642 | D-alanine ⇌ alanine | cytosol | - | PLPBP | -
MAR03903 | aspartate + ATP + glutamine + H2O → AMP + asparagine + glutamate + H+ + PPi | cytosol | 6.3.5.4 | ASNS | 4216348 Closed in the default model.
MAR03831 | aspartate → fumarate + H+ + NH3 | cytosol | 4.3.1.1 | FH | -
MAR07641 | D-aspartate + H2O + O2 → H+ + H2O2 + NH3 + OAA | peroxisome | 1.4.3.1 | DDO | -
MAR08628 | H2O + N-acetyl-L-aspartate → acetate + aspartate | cytosol | 3.5.1.15 | ASPA or ACY3 | - Closed in the default model.

Subsystem: Alanine, aspartate and glutamate metabolism